1319.3 (emmamglass/Bacterial_Pathogens_GENRE_Database): Drug metabolism - other enzymes
Organism: Streptococcus sp. 'group B'
10 reactions and 11 genes.
The model file names no subsystems; reactions are grouped by the subsystem or pathway that their identifiers have in BiGG, VMH, KEGG or MetaCyc, so a group may be only a fragment of its pathway.
The model names genes by KEGG entries, such as sag:SAG1078. These are probably homologs, not this organism's own genes.

1. ATP:5-fluorodeoxyuridine 5'-phosphotransferase (rxn11761_c), EC 2.7.1.21
   Floxuridine + ATP ⇌ 5-Fluorodeoxyuridine monophosphate + ADP + H+  (cytosol)
   Genes: sag:SAG1078

2. 6-Methylthiopurine 5'-Monophosphate Ribonucleotide:Diphosphate Phospho-D-Ribosyltransferase (rxn11766_c), EC 2.4.2.8
   6-Methylmercaptopurine + PRPP ⇌ 6-Methylthioinosine-5'-monophosphate + PPi + H+  (cytosol)
   Genes: sag:SAG0015

3. 6-Thioinosine 5'-Monophosphate:Diphosphate Phospho-D-Ribosyltransferase (rxn11765_c), EC 2.4.2.8
   Mercaptopurine + PRPP ⇌ 6-Thioinosine 5'-monophosphate + PPi + H+  (cytosol)
   Genes: sag:SAG0015

4. 6-thioinosine 5'-monophosphate:NAD+ oxidoreductase (rxn11768_c), EC 1.1.1.205
   H2O + NAD + 6-Thioinosine 5'-monophosphate ⇌ 6-Thioxanthine 5'-monophosphate + NADH + H+  (cytosol)
   Genes: sagt:GBSCOH1_1986 or mvu:Metvu_1243 or acf:AciM339_0729

5. 6-Thioxanthine 5'-Monophosphate:L-Glutamine Amido-Ligase (Amp-Forming) (rxn11772_c), EC 6.3.5.2
   H2O + ATP + L-Glutamine + 6-Thioxanthine 5'-monophosphate ⇌ 6-Thioguanosine monophosphate + PPi + AMP + L-Glutamate + 3 H+  (cytosol)
   Genes: sag:SAG0967

6. 6-Thioguanosine Monophosphate:Diphosphate Phospho-D-Ribosyltransferase (rxn11773_c), EC 2.4.2.8
   Thioguanine + PRPP ⇌ 6-Thioguanosine monophosphate + PPi + H+  (cytosol)
   Genes: sag:SAG0015

7. 5'-deoxy-5-fluorocytidine aminohydrolase (rxn11749_c), EC 3.5.4.5
   5'-Deoxy-5-fluorocytidine + H2O + H+ ⇌ Doxifluridine + NH3  (cytosol)
   Genes: sagp:V193_04415 or sag:SAG0953

8. 5-fluorouridine:phosphate alpha-D-ribosyltransferase (rxn11757_c), EC 2.4.2.3
   5-FU + Ribose 1-phosphate → 5-Fluorouridine + Phosphate  (cytosol)
   Genes: spy:SPy_1869

9. ATP:5-fluorouridine 5'-phosphotransferase (rxn11760_c), EC 2.7.1.48
   ATP + 5-Fluorouridine ⇌ 5-Fluorouridine monophosphate + ADP + H+  (cytosol)
   Genes: sagt:GBSCOH1_0751

10. SN38 glucuronide glucuronosohydrolase (rxn15727_c), EC 3.2.1.31
   SN-38G + H2O ⇌ SN-38 + beta-D-Glucuronic acid  (cytosol)
   Genes: sag:SAG0698

Genes: sag:SAG1078, sag:SAG0015, sagp:V193_04415, sag:SAG0953, sagt:GBSCOH1_1986, mvu:Metvu_1243, acf:AciM339_0729, sag:SAG0967, spy:SPy_1869, sag:SAG0698, sagt:GBSCOH1_0751